# Sulfur relay system - Chlamydia trachomatis RC-J/943
KEGG pathway ctcj04122
Organism: Chlamydia trachomatis RC-J/943 (Prokaryotes > Bacteria > Chlamydiota > Chlamydia)
The steps and any description are KEGG's general ones. This genome's genes are matched to them by orthology.
Class: Genetic Information Processing > Folding, sorting and degradation

## Genes
CTRC943_03810: cysteine desulfurase [K04487; EC 2.8.1.7]
CTRC943_01320: putative cysteine desulfurase [K04487; EC 2.8.1.7]
mnmA (CTRC943_01470): tRNA-specific 2-thiouridylase MnmA [K00566; EC 2.8.1.13]
